One subsystem of Model Exported from COBRA Toolbox (emilpaulitz/PCM), a genome-scale metabolic model of Arabidopsis thaliana: 21 reactions and 63 genes.

1. N6-(1,2-dicarboxyethyl)AMP AMP-lyase (fumarate-forming), EC 4.3.2.2
   adenylo-succinate => Adenosine 5-monophosphate + Fumarate  (chloroplast)
   Genes: LOC122046649

2. 2-(Nomega-L-arginino)succinate arginine-lyase (fumarate-forming), EC 4.3.2.1
   N-(L-Arginino)succinate <=> L-Arginine + 2 H+, proton + Fumarate  (chloroplast)
   Genes: LOC121997252

3. L-glutamate:NAD+ oxidoreductase (transaminating), EC 1.4.1.14
   Nicotinamide adenine dinucleotide - reduced + alpha-Ketoglutarate, 2-Oxoglutarate + Glutamine + H+, proton => Nicotinamide adenine dinucleotide + 2 Glutamate  (chloroplast)
   Genes: lcl_NC_056004.1_prot_XP_042440891.1_16 or lcl_NC_056004.1_prot_XP_042440892.1_17 or lcl_NC_056004.1_prot_XP_042440893.1_18 or lcl_NC_056006.1_prot_XP_042448208.1_2050 or lcl_NC_056006.1_prot_XP_042448209.1_2051 or lcl_NC_056006.1_prot_XP_042448210.1_2052 or lcl_NC_056007.1_prot_XP_042448324.1_2119 or lcl_NC_056007.1_prot_XP_042448325.1_2120 or lcl_NC_056007.1_prot_XP_042448327.1_2121

4. L-alanine:2-oxoglutarate aminotransferase, EC 2.6.1.2
   alpha-Ketoglutarate, 2-Oxoglutarate + L-Alanine <=> Pyruvate + Glutamate  (chloroplast)
   Genes: lcl_NC_055988.1_prot_XP_042456839.1_1453 or lcl_NC_055989.1_prot_XP_042462060.1_1412 or lcl_NC_055998.1_prot_XP_042413086.1_2697 or lcl_NC_055998.1_prot_XP_042413087.1_2698 or lcl_NC_055999.1_prot_XP_042417758.1_2759

5. Asp aminotransferase, EC 2.6.1.12
   Oxaloacetate + L-Alanine <=> Pyruvate + Aspartate  (chloroplast)
   Genes: lcl_NC_056003.1_prot_XP_042436658.1_3799 or lcl_NC_056007.1_prot_XP_042449277.1_1696 or lcl_NC_056007.1_prot_XP_042449278.1_1695

6. L-Aspartate:2-oxoglutarate aminotransferase, EC 2.6.1.1
   alpha-Ketoglutarate, 2-Oxoglutarate + Aspartate <=> Glutamate + Oxaloacetate  (chloroplast)
   Genes: LOC121971164 or LOC121976504 or LOC122031878 or LOC122034202 or lcl_NC_056007.1_prot_XP_042449277.1_1696 or lcl_NC_056007.1_prot_XP_042449278.1_1695

7. 5-phosphoribosylamine:diphosphate phospho-alpha-D-ribosyltransferase (glutamate-amidating), EC 2.4.2.14
   Diphosphate, Pyrophosphate + Glutamate + 5-phospho-beta-D-ribosylaminium <=> H2O, water + Glutamine + 5-Phosphoribosyl 1-pyrophosphate  (chloroplast)
   Genes: LOC122009408 or LOC122009410 or LOC122016418

8. L-glutamine amidohydrolase, EC 1.4.7.1, 2.6.1.85, 6.3.4.2, 6.3.5.5
   H2O, water + Glutamine => Ammonia + Glutamate  (chloroplast)
   Genes: lcl_NC_055990.1_prot_XP_042468513.1_894 or lcl_NC_055990.1_prot_XP_042468514.1_895 or lcl_NC_055991.1_prot_XP_042473131.1_588 or lcl_NC_056004.1_prot_XP_042440891.1_16 or lcl_NC_056004.1_prot_XP_042440892.1_17 or lcl_NC_056004.1_prot_XP_042440893.1_18 or lcl_NC_056006.1_prot_XP_042448208.1_2050 or lcl_NC_056006.1_prot_XP_042448209.1_2051 or lcl_NC_056006.1_prot_XP_042448210.1_2052 or lcl_NC_056007.1_prot_XP_042448324.1_2119 or lcl_NC_056007.1_prot_XP_042448325.1_2120 or lcl_NC_056007.1_prot_XP_042448327.1_2121

9. L-glutamate:NADP+ oxidoreductase (deaminating), EC 1.4.1.13, 1.4.1.3, 1.4.1.4
   H2O, water + Nicotinamide adenine dinucleotide phosphate + Glutamate <=> Nicotinamide adenine dinucleotide phosphate - reduced + Ammonia + alpha-Ketoglutarate, 2-Oxoglutarate + H+, proton  (chloroplast)
   Genes: P28998
   Note: Imported from aragem model, gpr from Uniprot

10. L-glutamate:NADP+ oxidoreductase (transaminating), EC 1.4.1.13
   Nicotinamide adenine dinucleotide phosphate - reduced + alpha-Ketoglutarate, 2-Oxoglutarate + Glutamine + H+, proton => Nicotinamide adenine dinucleotide phosphate + 2 Glutamate  (chloroplast)
   Genes: lcl_NC_056004.1_prot_XP_042440891.1_16 or lcl_NC_056004.1_prot_XP_042440892.1_17 or lcl_NC_056004.1_prot_XP_042440893.1_18 or lcl_NC_056006.1_prot_XP_042448208.1_2050 or lcl_NC_056006.1_prot_XP_042448209.1_2051 or lcl_NC_056006.1_prot_XP_042448210.1_2052 or lcl_NC_056007.1_prot_XP_042448324.1_2119 or lcl_NC_056007.1_prot_XP_042448325.1_2120 or lcl_NC_056007.1_prot_XP_042448327.1_2121

11. L-glutamate:NAD+ oxidoreductase (deaminating), EC 1.4.1.14, 1.4.1.2, 1.4.1.3
   H2O, water + Nicotinamide adenine dinucleotide + Glutamate <=> Nicotinamide adenine dinucleotide - reduced + Ammonia + alpha-Ketoglutarate, 2-Oxoglutarate + H+, proton  (chloroplast)
   Genes: GLT1 [At5g53460]
   Note: Imported from aragem model, gpr from Uniprot

12. 4-aminobutanoate:2-oxoglutarate aminotransferase, EC 2.6.1.19
   alpha-Ketoglutarate, 2-Oxoglutarate + H+, proton + 4-Aminobutanoate <=> Glutamate + Succinate semialdehyde  (chloroplast)
   Genes: Potri.016G018500 or Potri.006G020900
   Note: Evidence and GPR from Uniprot or BRENDA

13. L-glutamate 1-carboxy-lyase (4-aminobutanoate-forming), EC 4.1.1.15
   Glutamate + H+, proton => CO2, carbon dioxide + 4-Aminobutanoate  (chloroplast)
   Genes: Potri.T059300 or Potri.010G100500 or Potri.T059200 or Potri.008G141100 or Potri.004G075300 or Potri.004G075200 or Potri.012G039000
   Note: Evidence and GPR from Uniprot or BRENDA

14. carbon-dioxide:ammonia ligase (ADP-forming,carbamate-phosphorylating), EC 6.3.4.16
   H2O, water + 2 Adenosine 5-triphosphate + CO2, carbon dioxide + Ammonia => 2 Adenosine 5-diphosphate + Orthophosphate + 3 H+, proton + Carbamoyl phosphate  (chloroplast)
   Genes: CARB [At1g29900]
   Note: Imported from aragem model, gpr from Uniprot

15. carbamoyl-phosphate:L-aspartate carbamoyltransferase, EC 2.1.3.2
   Aspartate + Carbamoyl phosphate => Orthophosphate + H+, proton + N-Carbamoyl-L-aspartate  (chloroplast)
   Genes: lcl_NC_055992.1_prot_XP_042376058.1_1290 or lcl_NC_055993.1_prot_XP_042382207.1_1238

16. succinate-semialdehyde:NAD+ oxidoreductase, EC 1.2.1.16, 1.2.1.24
   H2O, water + Nicotinamide adenine dinucleotide + Succinate semialdehyde => Nicotinamide adenine dinucleotide - reduced + H+, proton + Succinate  (chloroplast)
   Genes: Potri.016G102000 or Potri.010G174000 or Potri.008G081900
   Note: Evidence and GPR from Uniprot or BRENDA

17. L-aspartate:L-glutamine amido-ligase (AMP-forming), EC 6.3.5.4
   H2O, water + Adenosine 5-triphosphate + Aspartate + Glutamine => Diphosphate, Pyrophosphate + Adenosine 5-monophosphate + Glutamate + H+, proton + L-Asparagine  (chloroplast)

18. L-asparagine amidohydrolase, EC 3.5.1.1, 3.5.1.38, 3.5.5.4
   H2O, water + L-Asparagine => Ammonia + Aspartate  (chloroplast)
   Genes: Potri.004G199600 or Potri.006G207700 or Potri.009G161001 or Potri.016G074200 or Potri.002G122900 or Potri.014G080600 or Potri.012G063400 or Potri.014G022900
   Note: Evidence and GPR from Uniprot or BRENDA

19. L-Citrulline:L-aspartate ligase (AMP-forming), EC 6.3.4.5
   Adenosine 5-triphosphate + Aspartate + L-Citrulline => Diphosphate, Pyrophosphate + Adenosine 5-monophosphate + N-(L-Arginino)succinate  (chloroplast)
   Genes: LOC122040773 or LOC122045299 or lcl_NC_055994.1_prot_XP_042388186.1_607 or lcl_NC_055994.1_prot_XP_042388187.1_608 or lcl_NC_055994.1_prot_XP_042388188.1_609 or lcl_NC_055995.1_prot_XP_042392939.1_737 or lcl_NC_055995.1_prot_XP_042392940.1_738 or lcl_NC_055995.1_prot_XP_042392941.1_739

20. 2-oxoglutaramate amidohydrolase, EC 3.5.1.111, 3.5.1.3
   H2O, water + 2-Oxoglutaramate => Ammonia + alpha-Ketoglutarate, 2-Oxoglutarate + H+, proton  (chloroplast)
   Genes: AT5G12040 [At5g12040]
   Note: Imported from aragem model, gpr from Uniprot

21. 2-oxosuccinamate amidohydrolase, EC 3.5.1.3
   H2O, water + 2-Oxosuccinamate => Ammonia + Oxaloacetate + H+, proton  (chloroplast)
   Genes: AT5G12040 [At5g12040]
   Note: Imported from aragem model, gpr from Uniprot

Subsystem: Alanine, aspartate and glutamate metabolism